One subsystem of gapfilled (petemeng/metagenomics-best-practices), a genome-scale metabolic model of an organism or community that the file does not name: 12 reactions and 13 genes.
The model file names no subsystems; reactions are grouped by the subsystem or pathway that their identifiers have in BiGG, VMH, KEGG or MetaCyc, so a group may be only a fragment of its pathway.

reaction | equation | compartment | EC | gene rule | PMID
ASLP | L-Aspartate + CO2 + Ammonium <=> N-Carbamoyl-L-aspartate + H2O + 2 H+ | cytosol | - | - | -
Formimidoyltransferase cyclodeaminase | N-Formimidoyl-L-glutamate + 5,6,7,8-Tetrahydrofolate => 5-Formiminotetrahydrofolate + L-Glutamate | cytosol | 2.1.2.5, 4.3.1.4 | SGB_024__k141_41027_81 | -
Histidinol-phosphate transaminase | L-Glutamate + 3-(Imidazol-4-yl)-2-oxopropyl phosphate => 2-Oxoglutarate + L-Histidinol phosphate | cytosol | 2.6.1.9 | SGB_024__k141_31494_39 | -
Histidinol-phosphatase | H2O + L-Histidinol phosphate => L-Histidinol + Phosphate | cytosol | 3.1.3.15 | SGB_024__k141_41027_40 | -
Histidinol dehydrogenase | H2O + L-Histidinol + 2 NAD+ => 3 H+ + L-Histidine + 2 NADH | cytosol | 1.1.1.23 | SGB_024__k141_31494_40 | -
Phosphoribosylpyrophosphate synthetase | ATP + Alpha-D-Ribose 5-phosphate <=> AMP + H+ + 5-Phospho-alpha-D-ribose 1-diphosphate | cytosol | 2.7.6.1 | SGB_024__k141_38992_61 | -
ATP phosphoribosyltransferase | ATP + 5-Phospho-alpha-D-ribose 1-diphosphate => Diphosphate + 1-(5-Phosphoribosyl)-ATP | cytosol | 2.4.2.17 | SGB_024__k141_31494_41 and SGB_024__k141_31494_42 | -
Phosphoribosyl-ATP pyrophosphatase | H2O + 1-(5-Phosphoribosyl)-ATP => H+ + Diphosphate + 1-(5-Phosphoribosyl)-AMP | cytosol | 3.6.1.31 | SGB_024__k141_31494_34 or SGB_024__k141_52564_11 | -
Phosphoribosyl-AMP cyclohydrolase | H2O + 1-(5-Phosphoribosyl)-AMP => 1-(5-Phosphoribosyl)-5-[(5-phosphoribosylamino)methylideneamino]imidazole-4-carboxamide | cytosol | 3.5.4.19 | SGB_024__k141_31494_34 | -
1-(5-phosphoribosyl)-5-[(5-phosphoribosylamino)methylideneamino)imidazole-4-carboxamide isomerase | 1-(5-Phosphoribosyl)-5-[(5-phosphoribosylamino)methylideneamino]imidazole-4-carboxamide <=> 5-[(5-phospho-1-deoxyribulos-1-ylamino)methylideneamino]-1-(5-phosphoribosyl)imidazole-4-carboxamide | cytosol | 5.3.1.16 | SGB_024__k141_31494_36 | -
Imidazole-glycerol-3-phosphate synthase | L-Glutamine + 5-[(5-phospho-1-deoxyribulos-1-ylamino)methylideneamino]-1-(5-phosphoribosyl)imidazole-4-carboxamide => 5-Amino-1-(5-Phospho-D-ribosyl)imidazole-4-carboxamide + D-erythro-1-(Imidazol-4-yl)glycerol 3-phosphate + L-Glutamate + H+ | cytosol | 2.4.2.-, 4.1.3.- | SGB_024__k141_31494_35 and SGB_024__k141_31494_37 | -
Imidazoleglycerol-phosphate dehydratase | D-erythro-1-(Imidazol-4-yl)glycerol 3-phosphate => H2O + 3-(Imidazol-4-yl)-2-oxopropyl phosphate | cytosol | 4.2.1.19 | SGB_024__k141_31494_38 | -

Subsystem: Histidine metabolism